Alanine and aspartate metabolism in an organism or community that the file does not name
Subsystem of universal_model (complicatedZ/CGP), a genome-scale metabolic model of an organism or community that the file does not name. It holds 26 reactions and 25 genes.

- N-acetyl-L-aspartate(2-) + Water -> Acetate + L-aspartate in the cytosol. N-Acetyl-L-Aspartate Amidohydrolase (EC 3.5.1.15), encoded by g.2555.peg.986. MetaNetX MNXR101806.
- L-aspartate + ATP + L-citrulline -> AMP + N(omega)-(L-Arginino)succinate + proton + Diphosphate in the cytosol. Argininosuccinate Synthase (EC 6.3.4.5), encoded by 591001.3.626_23.peg. Rhea 10935; KEGG R01954; MetaNetX MNXR95949.
- N(omega)-(L-Arginino)succinate <-> L-arginine + Fumarate in the cytosol. Argininosuccinate Lyase (EC 4.3.2.1), encoded by 591001.3.46_25.peg or 591001.3.627_26.peg. Rhea 24023; KEGG R01086; MetaNetX MNXR95948.
- L-aspartate + ATP + L-citrulline <-> AMP + N(omega)-(L-Arginino)succinate + proton + Diphosphate in the cytosol. argininosuccinate synthase, reversible (EC 6.3.4.5), encoded by 411903.6.214_23.peg. MetaNetX MNXR783.
- L-aspartate -> Fumarate + Ammonium in the cytosol. L-aspartase (EC 4.3.1.1), encoded by 591001.3.peg.1167. Rhea 16604; KEGG R00490; MetaNetX MNXR96099.
- 2-Oxoglutarate + L-aspartate <-> L-glutamate + Oxaloacetate in the cytosol. Aspartate Transaminase (EC 2.6.1.1), encoded by 591001.3.509.peg or 591001.3.743.peg. Rhea 21827; KEGG R00355; MetaNetX MNXR96079.
- L-glutamate + Pyruvate <-> 2-Oxoglutarate + D-alanine in the cytosol. D-alanine aminotransferase, no gene assigned.
- 2 D-alanine + ATP -> ADP + D-Alanyl-D-alanine + proton + hydrogenphosphate in the cytosol. D-alanine--D-alanine ligase (EC 6.3.2.4), no gene assigned. MetaNetX MNXR614.
- D-Alanyl-D-alanine + Water -> 2 D-alanine in the cytosol. D-alanine-D-alanine dipeptidase (EC 3.4.13.22), encoded by BN2762_RS12615. MetaNetX MNXR612.
- L-alanine <-> D-alanine in the cytosol. Alanine Racemase (EC 5.1.1.1), encoded by 591001.3.1443.peg. Rhea 20252; KEGG R00401; MetaNetX MNXR95693.
- D-alanine + Flavin adenine dinucleotide oxidized + Water -> Flavin adenine dinucleotide reduced + Ammonium + Pyruvate in the cytosol. D-Amino acid dehydrogenase (EC 1.4.99.1), encoded by DJ41_RS09325 or DJ41_RS17290. MetaNetX MNXR82105.
- L-alanine + 2-methyl-3-oxopropanoate <-> Pyruvate + (S)-3-aminoisobutyric acid in the cytosol. ala-L[c]:3-oxopropanoate aminotransferase (EC 2.6.1.18), encoded by DJ41_RS16085. MetaNetX MNXR6030.
- L-alanine + Water + Nicotinamide adenine dinucleotide <-> proton + Nicotinamide adenine dinucleotide - reduced + Ammonium + Pyruvate in the cytosol. Alanine dehydrogenase (EC 1.4.1.1), encoded by g.29550.CDS.2159. MetaNetX MNXR81648.
- Water + 2-Oxosuccinamate <-> Ammonium + Oxaloacetate in the cytosol. 2-oxosuccinamate amidohydrolase, encoded by CF001_RS20420.
- L-aspartate + ATP + L-glutamine + Water -> AMP + L-asparagine + L-glutamate + proton + Diphosphate in the cytosol. Asparagine Synthase (Glutamine-Hydrolysing) (EC 6.3.5.4), no gene assigned. Rhea 12231; KEGG R00578; MetaNetX MNXR96059.
- L-asparagine + Water -> L-aspartate + Ammonium in the cytosol. L-Asparagine Amidohydrolase / Cyanoamino Acid Metabolism / Nitrogen Metabolism Ec:3.5.1.1 Ec:3.5.1.38, encoded by 591001.3.2086_16.peg. MetaNetX MNXR81754.
- L-aspartate + proton <-> L-alanine + Carbon dioxide in the cytosol. L-aspartate 4-carboxy-lyase (L-alanine-forming) (EC 4.1.1.12), encoded by 707232.3.1112.peg.
- L-alanine + glyoxylate -> Glycine + Pyruvate in the cytosol. Alanine glyoxylate aminotransferase (irreversible) (EC 2.6.1.44), encoded by 349741.23.peg.825. MetaNetX MNXR574.
- L-alanine + Water + Nicotinamide adenine dinucleotide -> proton + Nicotinamide adenine dinucleotide - reduced + Ammonium + Pyruvate in the cytosol. L-alanine dehydrogenase (EC 1.4.1.1), encoded by 537012.5.394.peg.
- L-aspartate + ATP + Ammonium -> AMP + L-asparagine + proton + Diphosphate in the cytosol. asparagine synthetase (EC 6.3.1.1), encoded by 411901.7.2872.peg. MetaNetX MNXR81756.
- L-asparagine + proton + Hydroxylamine <-> Ammonium + L-Aspartylhydroxamate in the cytosol. L-Asparagine:hydroxylamine gamma-aspartyltransferase, encoded by WP_004640370.1.
- L-aspartate + ATP + Ammonium <-> ADP + L-asparagine + proton + hydrogenphosphate in the cytosol. L Aspartate ammonia ligase ADP forming, encoded by g.23271.CDS.1398. MetaNetX MNXR93660.
- L-aspartate + proton -> L-alanine + Carbon dioxide in the cytosol. L-aspartate 4-carboxy-lyase (L-alanine-forming) irreversible, encoded by 266264.4.2382.peg.
- L-aspartate + ATP + Ammonium -> ADP + L-asparagine + proton + hydrogenphosphate in the cytosol. L Aspartate ammonia ligase ADP forming, irreversible, encoded by HMPREF1053_RS00630.
- D-aspartate <-> L-aspartate in the cytosol. aspartase racemase (EC 5.1.1.13), encoded by BN2154_RS02960.
- 4-Phospho-L-aspartate + proton + Nicotinamide adenine dinucleotide phosphate - reduced -> L-Aspartate 4-semialdehyde + Nicotinamide adenine dinucleotide phosphate + hydrogenphosphate in the cytosol. Aspartate-semialdehyde dehydrogenase (EC 1.2.1.11), no gene assigned.